glycine betaine degradation I in an organism or community that the file does not name
Subsystem of filtered-Reactions.tbl (DriesClose/Validation-PaRMMoSaHN), a genome-scale metabolic model of an organism or community that the file does not name. It holds 5 reactions and 3 genes.

- L-Serine -> Pyruvate + NH3 in the cytosol. L-serine ammonia-lyase (EC 4.3.1.19, 4.2.1.16), encoded by KDHFCO_09000 and KDHFCO_09005.
- L-Serine <-> H2O + Dehydroalanine in the cytosol. L-Serine hydro-lyase (deaminating) (EC 4.3.1.17, 4.2.1.13), encoded by KDHFCO_09000 and KDHFCO_09005.
- H2O + Dehydroalanine -> Pyruvate + NH3 in the cytosol. 2-Aminoacrylate aminohydrolase (EC 4.3.1.17, 4.2.1.13), encoded by KDHFCO_09000 and KDHFCO_09005.
- H2O + Glycine + 5-10-Methylenetetrahydrofolate <-> L-Serine + Tetrahydrofolate in the cytosol. 5,10-Methylenetetrahydrofolate:glycine hydroxymethyltransferase (EC 2.1.2.1), encoded by KDHFCO_02995.
- L-Serine + H4MPT -> H2O + Glycine + 5,10-Methylenetetrahydromethanopterin in the cytosol. 5,10-methylenetetrahydromethanopterin:glycine hydroxymethyltransferase (EC 2.1.2.1), encoded by KDHFCO_02995. Closed in the default model.